glycogen degradation II in an organism or community that the file does not name
Subsystem of output (mishakula-group/BioEMMA_article), a genome-scale metabolic model of an organism or community that the file does not name. It holds 21 reactions and 6 genes.

1. D-Ribose 1,5-phosphomutase (rxn00778_c0), EC 5.4.2.7, 2.7.5.6
   Ribose 1-phosphate <=> ribose-5-phosphate  (cytosol)
   Genes: GJPNBCKF_02295 or GJPNBCKF_03306
   MetaNetX MNXR106810

2. ATP:beta-D-glucose 6-phosphotransferase (rxn01169_c0), EC 2.7.1.1, 2.7.1.2
   beta-D-Glucose + ATP => H+ + ADP + beta-D-Glucose 6-phosphate  (cytosol)
   Genes: GJPNBCKF_01114
   KEGG R01600; MetaNetX MNXR107081

3. alpha-D-glucose 1,6-phosphomutase (rxn12204_c0), EC 5.4.2.2, 2.7.5.1
   Glucose-1-phosphate <=> beta-D-Glucose 6-phosphate  (cytosol)
   Genes: GJPNBCKF_03306

4. alpha-D-Hexose 1-phosphate 1,6-phosphomutase (rxn02379_c0), EC 5.4.2.2, 2.7.5.1
   alpha-D-Hexose 1-phosphate <=> alpha-D-Hexose 6-phosphate  (cytosol)
   Genes: GJPNBCKF_03306
   KEGG R03319; MetaNetX MNXR108091

5. 1,4-alpha-D-Glucan:orthophosphate alpha-D-glucosyltransferase (rxn06096_c0), EC 2.4.1.1
   Phosphate + Starch => Glucose-1-phosphate + Amylose  (cytosol)
   Genes: GJPNBCKF_02748 or GJPNBCKF_02758

6. alpha-D-Glucose 1-phosphate 1,6-phosphomutase (rxn00704_c0), EC 5.4.2.2, 2.7.5.1
   Glucose-1-phosphate <=> D-glucose-6-phosphate  (cytosol)
   Genes: GJPNBCKF_03306
   KEGG R08639; MetaNetX MNXR102548

7. glycogen phosphorylase (rxn10363_c0), EC 2.4.1.1
   Phosphate + branching glycogen <=> Glucose-1-phosphate + glycogen(n-1)branch  (cytosol)
   Genes: GJPNBCKF_02748 or GJPNBCKF_02758

8. Amylomaltase (maltotriose) (rxn08126_c0), EC 2.4.1.25, 2.4.1.3
   Maltose + Amylotriose <=> D-Glucose + Maltotetraose  (cytosol)
   Genes: GJPNBCKF_02747
   MetaNetX MNXR95800

9. ATP:D-glucose 6-phosphotransferase (rxn00216_c0), EC 2.7.1.1, 2.7.1.2
   D-Glucose + ATP => H+ + ADP + D-glucose-6-phosphate  (cytosol)
   Genes: GJPNBCKF_01114
   KEGG R00299; MetaNetX MNXR100612

10. Amylomaltase (maltotetraose) (rxn08127_c0), EC 2.4.1.25, 2.4.1.3
   Maltose + Maltotetraose <=> D-Glucose + Maltopentaose  (cytosol)
   Genes: GJPNBCKF_02747
   MetaNetX MNXR95801

11. Amylomaltase (maltopentaose) (rxn08128_c0), EC 2.4.1.25, 2.4.1.3
   Maltose + Maltopentaose <=> D-Glucose + Maltohexaose  (cytosol)
   Genes: GJPNBCKF_02747
   MetaNetX MNXR95802

12. Amylomaltase (maltohexaose) (rxn08129_c0), EC 2.4.1.25, 2.4.1.3
   Maltose + Maltohexaose <=> D-Glucose + Maltoheptaose  (cytosol)
   Genes: GJPNBCKF_02747
   MetaNetX MNXR95803

13. D-Ribose 1,5-phosphomutase (rxn15115_c0), EC 5.4.2.7, 2.7.5.6
   Ribose 1-phosphate <=> alpha-D-Ribose 5-phosphate  (cytosol)
   Genes: GJPNBCKF_02295 or GJPNBCKF_03306

14. ATP:alpha-D-glucose 6-phosphotransferase (rxn15249_c0), EC 2.7.1.1, 2.7.1.2
   ATP + ALPHA-D-GLUCOSE => H+ + ADP + 6-O-phosphonato-alpha-D-glucopyranose  (cytosol)
   Genes: GJPNBCKF_01114

15. R06185 (rxn15594_c0), EC 2.4.1.1
   Phosphate + Dextrin => Glucose-1-phosphate + Amylose  (cytosol)
   Genes: GJPNBCKF_02748 or GJPNBCKF_02758

16. gamma-amylase (exo, acting on n=27 starch) (rxn90038_c0), EC 3.2.1.3
   26 H2O + starch (n=27, 3xalpha1-6, 23xalpha1-4)-e0 => 27 D-Glucose  (extracellular space)

17. gamma-amylase (exo, acting on maltotridecaose) (rxn90039_c0), EC 3.2.1.3
   Maltotridecaose-e0 + 12 H2O => 13 D-Glucose  (extracellular space)

18. gamma-amylase (exo, acting on Maltoundecaose) (rxn90040_c0), EC 3.2.1.3
   10 H2O + Maltoundecaose-e0 => 11 D-Glucose  (extracellular space)

19. gamma-amylase (exo, acting on Maltooctaose) (rxn90041_c0), EC 3.2.1.3
   7 H2O + Maltooctaose-e0 => 8 D-Glucose  (extracellular space)

20. gamma-amylase (exo, acting on Maltohexaose) (rxn90042_c0), EC 3.2.1.3
   5 H2O + Maltohexaose-e0 => 6 D-Glucose  (extracellular space)

21. gamma-amylase (exo, acting on n=19 starch) (rxn90045_c0), EC 3.2.1.3
   18 H2O + starch (n=19, 3xalpha1-6, 15xalpha1-4)-e0 => 19 D-Glucose  (extracellular space)

Genes: GJPNBCKF_01114, GJPNBCKF_03306, GJPNBCKF_02295, GJPNBCKF_02748, GJPNBCKF_02758, GJPNBCKF_02747